A KEGG organism pathway
Organism: Chlamydia trachomatis K/SotonK1 (Prokaryotes > Bacteria > Chlamydiota > Chlamydia)
Genes are placed on KEGG's reference pathway by orthology. The organism may not use every step.

[Reaction sequence 1 (genes listed for only part of it)]
1. D-Glyceraldehyde 3-phosphate + Pyruvate <=> 1-Deoxy-D-xylulose 5-phosphate. Pyruvate + D-Glyceraldehyde 3-phosphate <=> 1-Deoxy-D-xylulose 5-phosphate + CO2 (R05636, EC 2.2.1.7). Catalysed by 1-deoxy-D-xylulose-5-phosphate synthase: SOTONK1_00346.
2. 1-Deoxy-D-xylulose 5-phosphate => 2-C-Methyl-D-erythritol 4-phosphate. 2-C-Methyl-D-erythritol 4-phosphate + NADP+ <=> 1-Deoxy-D-xylulose 5-phosphate + NADPH + H+ (R05688, EC 1.1.1.267). Catalysed by 1-deoxy-D-xylulose-5-phosphate reductoisomerase: SOTONK1_00074.
3. 2-C-Methyl-D-erythritol 4-phosphate => 4-(Cytidine 5'-diphospho)-2-C-methyl-D-erythritol. 2-C-Methyl-D-erythritol 4-phosphate + CTP <=> 4-(Cytidine 5'-diphospho)-2-C-methyl-D-erythritol + Diphosphate (R05633, EC 2.7.7.60). Catalysed by 2-C-methyl-D-erythritol 4-phosphate cytidylyltransferase: SOTONK1_00486.
4. 4-(Cytidine 5'-diphospho)-2-C-methyl-D-erythritol => 2-Phospho-4-(cytidine 5'-diphospho)-2-C-methyl-D-erythritol. 4-(Cytidine 5'-diphospho)-2-C-methyl-D-erythritol + ATP <=> 2-Phospho-4-(cytidine 5'-diphospho)-2-C-methyl-D-erythritol + ADP (R05634, EC 2.7.1.148). Catalysed by 4-diphosphocytidyl-2-C-methyl-D-erythritol kinase: SOTONK1_00857.
5. 2-Phospho-4-(cytidine 5'-diphospho)-2-C-methyl-D-erythritol => 2-C-Methyl-D-erythritol 2,4-cyclodiphosphate. 2-Phospho-4-(cytidine 5'-diphospho)-2-C-methyl-D-erythritol <=> 2-C-Methyl-D-erythritol 2,4-cyclodiphosphate + CMP (R05637, EC 4.6.1.12). Catalysed by 2-C-methyl-D-erythritol 2,4-cyclodiphosphate synthase: SOTONK1_00457.
6. 2-C-Methyl-D-erythritol 2,4-cyclodiphosphate => 1-Hydroxy-2-methyl-2-butenyl 4-diphosphate. 2-C-Methyl-D-erythritol 2,4-cyclodiphosphate + 2 Reduced ferredoxin <=> 1-Hydroxy-2-methyl-2-butenyl 4-diphosphate + H2O + 2 Oxidized ferredoxin (R08689, EC 1.17.7.1). Catalysed by (E)-4-hydroxy-3-methylbut-2-enyl-diphosphate synthase: SOTONK1_00059. Alternatively: 1-Hydroxy-2-methyl-2-butenyl 4-diphosphate + H2O + Oxidized flavodoxin <=> 2-C-Methyl-D-erythritol 2,4-cyclodiphosphate + Reduced flavodoxin (R10859, EC 1.17.7.3). Catalysed by (E)-4-hydroxy-3-methylbut-2-enyl-diphosphate synthase: SOTONK1_00059.
7. 1-Hydroxy-2-methyl-2-butenyl 4-diphosphate => Isopentenyl diphosphate. 1-Hydroxy-2-methyl-2-butenyl 4-diphosphate + 2 Reduced ferredoxin + 2 H+ <=> Isopentenyl diphosphate + 2 Oxidized ferredoxin + H2O (R05884, EC 1.17.7.4). Catalysed by 4-hydroxy-3-methylbut-2-en-1-yl diphosphate reductase: SOTONK1_00918.
8. Isopentenyl diphosphate <=> Dimethylallyl diphosphate. Reaction R01123. No gene is listed for this step.

[Reaction sequence 2]
1. Dimethylallyl diphosphate + Isopentenyl diphosphate => Geranyl diphosphate. Dimethylallyl diphosphate + Isopentenyl diphosphate <=> Diphosphate + Geranyl diphosphate (R01658, EC 2.5.1.1). Catalysed by geranylgeranyl diphosphate synthase, type II: SOTONK1_00664.
2. Geranyl diphosphate + Isopentenyl diphosphate => trans,trans-Farnesyl diphosphate. Geranyl diphosphate + Isopentenyl diphosphate <=> Diphosphate + trans,trans-Farnesyl diphosphate (R02003, EC 2.5.1.10). Catalysed by geranylgeranyl diphosphate synthase, type II: SOTONK1_00664.
3. trans,trans-Farnesyl diphosphate + Isopentenyl diphosphate => Geranylgeranyl diphosphate. trans,trans-Farnesyl diphosphate + Isopentenyl diphosphate <=> Diphosphate + Geranylgeranyl diphosphate (R02061, EC 2.5.1.29). Catalysed by geranylgeranyl diphosphate synthase, type II: SOTONK1_00664.

[Further reactions]
trans-Anhydromevalonate 5-phosphate => Isopentenyl phosphate. trans-Anhydromevalonate 5-phosphate <=> Isopentenyl phosphate + CO2 (R12895, EC 4.1.1.126). Catalysed by flavin prenyltransferase: SOTONK1_00227.
1-Hydroxy-2-methyl-2-butenyl 4-diphosphate => Dimethylallyl diphosphate. Dimethylallyl diphosphate + 2 Oxidized ferredoxin + H2O <=> 1-Hydroxy-2-methyl-2-butenyl 4-diphosphate + 2 Reduced ferredoxin + 2 H+ (R08210, EC 1.17.7.4). Catalysed by 4-hydroxy-3-methylbut-2-en-1-yl diphosphate reductase: SOTONK1_00918.
trans,trans-Farnesyl diphosphate => di-trans,poly-cis-Undecaprenyl diphosphate. trans,trans-Farnesyl diphosphate + 8 Isopentenyl diphosphate <=> di-trans,poly-cis-Undecaprenyl diphosphate + 8 Diphosphate (R06447, EC 2.5.1.31). Catalysed by undecaprenyl diphosphate synthase: SOTONK1_00474.

This pathway is Terpenoid backbone biosynthesis - Chlamydia trachomatis K/SotonK1.
KEGG pathway ctrk00900
Class: Metabolism > Metabolism of terpenoids and polyketides
